One subsystem of B_fragilis_NCTC9343 (cumbof/muODE), a genome-scale metabolic model of an organism or community that the file does not name: 5 reactions and 1 gene.

- H2O + GTP -> 2 H+ + Formate + 7,8-Dihydroneopterin 3'-triphosphate in the cytosol. GTP 7,8-8,9-dihydrolase (EC 3.5.4.16), encoded by NC_003228_3_3664. KEGG R00424; MetaNetX MNXR100453.
- H2O + Formamidopyrimidine nucleoside triphosphate <-> H+ + Formate + 2,5-Diaminopyrimidine nucleoside triphosphate in the cytosol. formamidopyrimidine nucleoside triphosphate amidohydrolase (EC 3.5.4.16), encoded by NC_003228_3_3664. MetaNetX MNXR105382.
- 2,5-Diaminopyrimidine nucleoside triphosphate <-> 2,5-Diamino-6-(5'-triphosphoryl-3',4'-trihydroxy-2'-oxopentyl)- amino-4-oxopyrimidine in the cytosol. 2,5-Diaminopyrimidine nucleoside triphosphate mutase (EC 3.5.4.16), encoded by NC_003228_3_3664. KEGG R05048; MetaNetX MNXR105383.
- 2,5-Diamino-6-(5'-triphosphoryl-3',4'-trihydroxy-2'-oxopentyl)- amino-4-oxopyrimidine -> H2O + 7,8-Dihydroneopterin 3'-triphosphate in the cytosol. 2-Amino-4-hydroxy-6-(erythro-1,2,3-trihydroxypropyl) dihydropteridine triphosphate hydrolase (EC 3.5.4.16), encoded by NC_003228_3_3664. KEGG R04639; MetaNetX MNXR105370.
- H2O + GTP -> H+ + Formamidopyrimidine nucleoside triphosphate in the cytosol. GTP 8,9-hydrolase (EC 3.5.4.16), encoded by NC_003228_3_3664. MetaNetX MNXR105308.

Subsystem: preQ0 biosynthesis